Pathway: Riboflavin metabolism - Lactococcus lactis subsp. cremoris NZ9000
KEGG pathway lln00740
Organism: Lactococcus lactis subsp. cremoris NZ9000 (Prokaryotes > Bacteria > Bacilli > Lactococcus)
Projected from a reference pathway through KEGG orthologs, so not all of it need apply to this organism.
Class: Metabolism > Metabolism of cofactors and vitamins

[Riboflavin biosynthesis, plants and bacteria, GTP => riboflavin/FMN/FAD (module M00125, complete in this genome)]
Step 1: GTP => 2,5-Diamino-6-(5-phospho-D-ribosylamino)pyrimidin-4(3H)-one. GTP + 4 H2O <=> Formate + 2,5-Diamino-6-(5-phospho-D-ribosylamino)pyrimidin-4(3H)-one + 2 Orthophosphate (R00425, EC 3.5.4.25). Catalysed by 3,4-dihydroxy 2-butanone 4-phosphate synthase / GTP cyclohydrolase II: LLNZ_07870.
Step 2: 2,5-Diamino-6-(5-phospho-D-ribosylamino)pyrimidin-4(3H)-one => 5-Amino-6-(5'-phosphoribosylamino)uracil. 2,5-Diamino-6-(5-phospho-D-ribosylamino)pyrimidin-4(3H)-one + H2O <=> 5-Amino-6-(5'-phosphoribosylamino)uracil + Ammonia (R03459, EC 3.5.4.26). Catalysed by diaminohydroxyphosphoribosylaminopyrimidine deaminase / 5-amino-6-(5-phosphoribosylamino)uracil reductase: LLNZ_07880.
Step 3: 5-Amino-6-(5'-phosphoribosylamino)uracil => 5-Amino-6-(5'-phospho-D-ribitylamino)uracil. 5-Amino-6-(5'-phospho-D-ribitylamino)uracil + NADP+ <=> 5-Amino-6-(5'-phosphoribosylamino)uracil + NADPH + H+ (R03458, EC 1.1.1.193). Catalysed by diaminohydroxyphosphoribosylaminopyrimidine deaminase / 5-amino-6-(5-phosphoribosylamino)uracil reductase: LLNZ_07880.
Step 4: 5-Amino-6-(5'-phospho-D-ribitylamino)uracil => 5-Amino-6-(1-D-ribitylamino)uracil. 5-Amino-6-(5'-phospho-D-ribitylamino)uracil + H2O <=> 5-Amino-6-(1-D-ribitylamino)uracil + Orthophosphate (R07280, EC 3.1.3.104). Catalysed by 5-amino-6-(5-phospho-D-ribitylamino)uracil phosphatase: LLNZ_09855.
Step 5: New starting compound: D-Ribulose 5-phosphate => L-3,4-Dihydroxybutan-2-one 4-phosphate. D-Ribulose 5-phosphate <=> L-3,4-Dihydroxybutan-2-one 4-phosphate + Formate (R07281, EC 4.1.99.12). Catalysed by 3,4-dihydroxy 2-butanone 4-phosphate synthase / GTP cyclohydrolase II: LLNZ_07870.
Step 6: 5-Amino-6-(1-D-ribitylamino)uracil + L-3,4-Dihydroxybutan-2-one 4-phosphate => 6,7-Dimethyl-8-(D-ribityl)lumazine. 5-Amino-6-(1-D-ribitylamino)uracil + L-3,4-Dihydroxybutan-2-one 4-phosphate <=> 6,7-Dimethyl-8-(D-ribityl)lumazine + 2 H2O + Orthophosphate (R04457, EC 2.5.1.78). Catalysed by 6,7-dimethyl-8-ribityllumazine synthase: ribH (LLNZ_07865).
Step 7: 6,7-Dimethyl-8-(D-ribityl)lumazine => Riboflavin. 2 6,7-Dimethyl-8-(D-ribityl)lumazine <=> Riboflavin + 5-Amino-6-(1-D-ribitylamino)uracil (R00066, EC 2.5.1.9). Catalysed by riboflavin synthase: LLNZ_07875.
Step 8: Riboflavin => FMN. ATP + Riboflavin <=> ADP + FMN (R00549, EC 2.7.1.26). Catalysed by riboflavin kinase / FMN adenylyltransferase: LLNZ_07370.
Step 9: FMN => FAD. ATP + FMN <=> Diphosphate + FAD (R00161, EC 2.7.7.2). Catalysed by riboflavin kinase / FMN adenylyltransferase: LLNZ_07370.

[Further reactions]
FMN => Reduced FMN. Reduced FMN + NADP+ <=> FMN + NADPH + H+ (R05706, EC 1.5.1.38). Catalysed by FMN reductase (NADPH): LLNZ_02870.
Dimethylallyl diphosphate => Dimethylallyl phosphate. Dimethylallyl diphosphate + H2O <=> Dimethylallyl phosphate + Orthophosphate (R12896, EC 3.6.1.-). Catalysed by ADP-ribose diphosphatase: LLNZ_10675.
Prenol => Dimethylallyl phosphate. Prenol + ATP <=> Dimethylallyl phosphate + ADP (R12897, EC 2.7.1.-). Catalysed by hydroxyethylthiazole kinase: LLNZ_06265.

[Modules complete in this genome]
Riboflavin biosynthesis, plants and bacteria, GTP => riboflavin/FMN/FAD (M00125)
